43771.9 (emmamglass/PATHGENN): Carotenoid biosynthesis
Organism: Corynebacterium urealyticum
10 reactions and 4 genes.
The model file names no subsystems; reactions are grouped by the subsystem or pathway that their identifiers have in BiGG, VMH, KEGG or MetaCyc, so a group may be only a fragment of its pathway.
Gene identifiers with a prefix, such as cur:cu1398, appear to be sequence matches in KEGG and can belong to other species.

reaction | equation | compartment | EC | gene rule | PMID
rxn27520_c: Prephytoene-Diphosphate Synthase | 2 Geranylgeranyl diphosphate → PPi + H+ + Prephytoene diphosphate | cytosol | 2.5.1.32, 2.5.1.99 | cur:cu1398 | -
rxn28890_c: Prephytoene-Diphosphate Synthase | Prephytoene diphosphate ⇌ 15-cis-Phytoene + PPi + H+ | cytosol | 2.5.1.32 | cur:cu1398 | -
rxn28382_c: PSase | Prephytoene diphosphate ⇌ Phytoene + PPi + H+ | cytosol | 2.5.1.32 | cur:cu1398 | -
rxn28803_c: RXN1F-148 | delta-Carotene → alpha-Carotene | cytosol | 5.5.1.-, 5.5.1.19 | cfn:CFAL_05505 or cur:cu1013 | -
rxn26505_c: Lycopene Beta-Cyclase | Lycopene → gamma-Carotene | cytosol | 5.5.1.19 | cfn:CFAL_05505 or cur:cu1013 | -
rxn07372_c: rxn07372 | gamma-Carotene → Chlorobactene + 4 H+ | cytosol | - | rain:Rai3103_07445 | -
rxn24576_c: RXN-8038 | Neurosporene → beta-Zeacarotene | cytosol | 5.5.1.-, 5.5.1.19 | cfn:CFAL_05505 or cur:cu1013 | -
rxn07646_c: Carotenoid Beta-End Group Lyase (Decyclizing) | beta-Zeacarotene → 7,8-Dihydro-beta-carotene | cytosol | 5.5.1.19 | cfn:CFAL_05505 or cur:cu1013 | -
rxn07647_c: rxn07647 | beta-Carotene → beta-Isorenieratene + 4 H+ | cytosol | - | rain:Rai3103_07445 | -
rxn07648_c: rxn07648 | beta-Isorenieratene → 4 H+ + Isorenieratene | cytosol | - | rain:Rai3103_07445 | -

Genes: cur:cu1398, cfn:CFAL_05505, cur:cu1013, rain:Rai3103_07445